378_genome (pavan-kumar-s/community_modelling): dTDP-N-acetylviosamine biosynthesis
Organism: an organism or community that the file does not name
5 reactions and 7 genes.

reaction | equation | compartment | EC | gene rule | PMID
rxn01675_c0: dTTP:alpha-D-glucose-1-phosphate thymidylyltransferase | Glucose-1-phosphate + TTP <=> PPi + dTDPglucose | cytosol | 2.7.7.24 | NODE_1_385551_386420 or NODE_1_1635651_1634779 or NODE_3_423782_422913 | -
rxn01997_c0: dTDPglucose 4,6-hydro-lyase | dTDPglucose => H2O + dTDP-4-oxo-6-deoxy-D-glucose | cytosol | 4.2.1.46 | NODE_1_1633235_1632138 or NODE_1_1900802_1901905 or NODE_3_422858_421731 | -
rxn01998_c0: dTDP-4-acetamido-4,6-dideoxy-D-glucose:2-oxoglutarate aminotransferase | H+ + 2-Oxoglutarate + CoA + dTDP-4-acetamido-4,6-dideoxy-D-glucose <=> L-Glutamate + Acetyl-CoA + dTDP-4-oxo-6-deoxy-D-glucose | cytosol | 2.6.1.33 | NODE_3_421708_420611 | -
rxn01999_c0: dTDP-4-amino-4,6-dideoxy-D-glucose:2-oxoglutarate aminotransferase | 2-Oxoglutarate + dTDP-4-amino-4,6-dideoxy-D-glucose <=> L-Glutamate + dTDP-4-oxo-6-deoxy-D-glucose | cytosol | 2.6.1.33 | NODE_3_421708_420611 | -
rxn03066_c0: dTDP-4-amino-4,6-dideoxy-D-galactose:2-oxoglutarate aminotransferase | 2-Oxoglutarate + dTDP-4-amino-4,6-dideoxy-D-galactose <=> L-Glutamate + dTDP-4-oxo-6-deoxy-D-glucose | cytosol | 2.6.1.33 | NODE_3_421708_420611 | -